One subsystem of Mergem of iABA974 (mergem v1.1.0) (AzizBenA/iABA974_SoF1_GEM), a genome-scale metabolic model of an organism or community that the file does not name: 3 reactions and 2 genes.
The model file names no subsystems; reactions are grouped by the subsystem or pathway that their identifiers have in BiGG, VMH, KEGG or MetaCyc, so a group may be only a fragment of its pathway.

reaction | equation | compartment | EC | gene rule | PMID
Acyl Carrier Protein Synthase | Coenzyme A + H2O -> 2 H+ + Pantetheine 4'-phosphate + Adenosine 3',5'-bisphosphate | cytosol | 3.6.1.- | AAFOLC_06425 | -
Adenosylcobinamide-phosphate synthase | Adenosyl-cobyric acid + 1-Aminopropan-2-ol + ATP -> Adenosyl cobinamide + ADP + H+ + Phosphate | cytosol | 6.3.1.10 | AAFOLC_14580 | -
Adenosylcobinamide-phosphate synthase | Adenosyl-cobyric acid + D-1-Aminopropan-2-ol O-phosphate + ATP -> Adenosyl cobinamide phosphate + ADP + H+ + Phosphate | cytosol | 6.3.1.10 | AAFOLC_14580 | -

Subsystem: Vitamins and Cofactor Biosynthesis